A KEGG organism pathway
Organism: Leptonychotes weddellii (Weddell seal) (Eukaryotes > Animals > Mammals > Carnivora) (part 2 of 13)
The steps and any description are KEGG's general ones. This genome's genes are matched to them by orthology.

Reaction sequence 6
5) Glycerone phosphate <=> D-Glyceraldehyde 3-phosphate. D-Glyceraldehyde 3-phosphate <=> Glycerone phosphate (R01015, EC 5.3.1.1). Catalysed by triosephosphate isomerase (TIM): TPI1 (102734188).
6) D-Glyceraldehyde 3-phosphate <=> 3-Phospho-D-glyceroyl phosphate. D-Glyceraldehyde 3-phosphate + Orthophosphate + NAD+ <=> 3-Phospho-D-glyceroyl phosphate + NADH + H+ (R01061, EC 1.2.1.12). Catalysed by glyceraldehyde 3-phosphate dehydrogenase (phosphorylating): 102725681, 102739042, 102740002, 102740821, 102743700, 102743996, 102746251; glyceraldehyde-3-phosphate dehydrogenase (phosphorylating), spermatogenic: GAPDHS (102727738).
7) 3-Phospho-D-glyceroyl phosphate <=> 3-Phospho-D-glycerate. ATP + 3-Phospho-D-glycerate <=> ADP + 3-Phospho-D-glyceroyl phosphate (R01512, EC 2.7.2.3). Catalysed by phosphoglycerate kinase: PGK2 (102725947), PGK1 (102750852).
8) 3-Phospho-D-glycerate <=> 2-Phospho-D-glycerate. 2-Phospho-D-glycerate <=> 3-Phospho-D-glycerate (R01518, EC 5.4.2.11). Catalysed by 2,3-bisphosphoglycerate-dependent phosphoglycerate mutase: PGAM2 (102727593), PGAM1 (102738065); bisphosphoglycerate/phosphoglycerate mutase: BPGM (102729597).
9) 2-Phospho-D-glycerate <=> Phosphoenolpyruvate. 2-Phospho-D-glycerate <=> Phosphoenolpyruvate + H2O (R00658, EC 4.2.1.11). Catalysed by enolase 1/2/3: ENO3 (102728043), ENO2 (102741695), ENO1 (102744214); enolase 4: ENO4 (102749297).
10) Phosphoenolpyruvate <=> Pyruvate. ATP + Pyruvate <=> ADP + Phosphoenolpyruvate (R00200, EC 2.7.1.40). Catalysed by pyruvate kinase: PKM (102744294), 102745703; pyruvate kinase isozymes R/L: PKLR (102741679).

Reaction sequence 7 (genes listed for only part of it)
1) 5-Phospho-alpha-D-ribose 1-diphosphate + L-Glutamine <=> 5-Phosphoribosylamine. 5-Phosphoribosylamine + Diphosphate + L-Glutamate <=> L-Glutamine + 5-Phospho-alpha-D-ribose 1-diphosphate + H2O (R01072, EC 2.4.2.14). Catalysed by amidophosphoribosyltransferase: PPAT (102746356).
2) 5-Phosphoribosylamine <=> 5'-Phosphoribosylglycinamide. ATP + 5-Phosphoribosylamine + Glycine <=> ADP + Orthophosphate + 5'-Phosphoribosylglycinamide (R04144, EC 6.3.4.13). Catalysed by phosphoribosylamine--glycine ligase / phosphoribosylglycinamide formyltransferase / phosphoribosylformylglycinamidine cyclo-ligase: GART (102750243).
3) 5'-Phosphoribosylglycinamide <=> 5'-Phosphoribosyl-N-formylglycinamide. 10-Formyltetrahydrofolate + 5'-Phosphoribosylglycinamide <=> Tetrahydrofolate + 5'-Phosphoribosyl-N-formylglycinamide (R04325, EC 2.1.2.2). Catalysed by phosphoribosylamine--glycine ligase / phosphoribosylglycinamide formyltransferase / phosphoribosylformylglycinamidine cyclo-ligase: GART.
4) 5'-Phosphoribosyl-N-formylglycinamide <=> 2-(Formamido)-N1-(5'-phosphoribosyl)acetamidine. ATP + 5'-Phosphoribosyl-N-formylglycinamide + L-Glutamine + H2O <=> ADP + Orthophosphate + 2-(Formamido)-N1-(5'-phosphoribosyl)acetamidine + L-Glutamate (R04463, EC 6.3.5.3). Catalysed by phosphoribosylformylglycinamidine synthase: PFAS (102730762).
5) 2-(Formamido)-N1-(5'-phosphoribosyl)acetamidine <=> Aminoimidazole ribotide. ATP + 2-(Formamido)-N1-(5'-phosphoribosyl)acetamidine <=> ADP + Orthophosphate + Aminoimidazole ribotide (R04208, EC 6.3.3.1). Catalysed by phosphoribosylamine--glycine ligase / phosphoribosylglycinamide formyltransferase / phosphoribosylformylglycinamidine cyclo-ligase: GART.
6) Aminoimidazole ribotide <=> 5-Carboxyamino-1-(5-phospho-D-ribosyl)imidazole. Reaction R07404. No gene is listed for this step.
7) 5-Carboxyamino-1-(5-phospho-D-ribosyl)imidazole <=> 1-(5-Phospho-D-ribosyl)-5-amino-4-imidazolecarboxylate. Reaction R07405. No gene is listed for this step.
* Alternative to steps 6-7: Aminoimidazole ribotide <=> 1-(5-Phospho-D-ribosyl)-5-amino-4-imidazolecarboxylate. 1-(5-Phospho-D-ribosyl)-5-amino-4-imidazolecarboxylate <=> Aminoimidazole ribotide + CO2 (R04209, EC 4.1.1.21). Catalysed by phosphoribosylaminoimidazole carboxylase / phosphoribosylaminoimidazole-succinocarboxamide synthase: PAICS (102746659).
8) 1-(5-Phospho-D-ribosyl)-5-amino-4-imidazolecarboxylate <=> 1-(5'-Phosphoribosyl)-5-amino-4-(N-succinocarboxamide)-imidazole. ATP + 1-(5-Phospho-D-ribosyl)-5-amino-4-imidazolecarboxylate + L-Aspartate <=> ADP + Orthophosphate + 1-(5'-Phosphoribosyl)-5-amino-4-(N-succinocarboxamide)-imidazole (R04591, EC 6.3.2.6). Catalysed by phosphoribosylaminoimidazole carboxylase / phosphoribosylaminoimidazole-succinocarboxamide synthase: PAICS.
9) 1-(5'-Phosphoribosyl)-5-amino-4-(N-succinocarboxamide)-imidazole <=> 1-(5'-Phosphoribosyl)-5-amino-4-imidazolecarboxamide. 1-(5'-Phosphoribosyl)-5-amino-4-(N-succinocarboxamide)-imidazole <=> Fumarate + 1-(5'-Phosphoribosyl)-5-amino-4-imidazolecarboxamide (R04559, EC 4.3.2.2). Catalysed by adenylosuccinate lyase: ADSL (102751190).
10) 1-(5'-Phosphoribosyl)-5-amino-4-imidazolecarboxamide <=> 1-(5'-Phosphoribosyl)-5-formamido-4-imidazolecarboxamide. 10-Formyltetrahydrofolate + 1-(5'-Phosphoribosyl)-5-amino-4-imidazolecarboxamide <=> Tetrahydrofolate + 1-(5'-Phosphoribosyl)-5-formamido-4-imidazolecarboxamide (R04560, EC 2.1.2.3). Catalysed by phosphoribosylaminoimidazolecarboxamide formyltransferase / IMP cyclohydrolase: ATIC (102732985).
11) 1-(5'-Phosphoribosyl)-5-formamido-4-imidazolecarboxamide <=> IMP. IMP + H2O <=> 1-(5'-Phosphoribosyl)-5-formamido-4-imidazolecarboxamide (R01127, EC 3.5.4.10). Catalysed by phosphoribosylaminoimidazolecarboxamide formyltransferase / IMP cyclohydrolase: ATIC.

Reaction sequence 8
1) L-Lysine <=> N6-(L-1,3-Dicarboxypropyl)-L-lysine. N6-(L-1,3-Dicarboxypropyl)-L-lysine + NADP+ + H2O <=> L-Lysine + 2-Oxoglutarate + NADPH + H+ (R00716, EC 1.5.1.8). Catalysed by alpha-aminoadipic semialdehyde synthase: AASS (102739643).
2) N6-(L-1,3-Dicarboxypropyl)-L-lysine <=> L-2-Aminoadipate 6-semialdehyde. N6-(L-1,3-Dicarboxypropyl)-L-lysine + NAD+ + H2O <=> L-Glutamate + L-2-Aminoadipate 6-semialdehyde + NADH + H+ (R02313, EC 1.5.1.9). Catalysed by alpha-aminoadipic semialdehyde synthase: AASS.
3) L-2-Aminoadipate 6-semialdehyde <=> L-2-Aminoadipate. L-2-Aminoadipate 6-semialdehyde + NAD+ + H2O <=> L-2-Aminoadipate + NADH + H+ (R03102, EC 1.2.1.31). Catalysed by aldehyde dehydrogenase family 7 member A1: ALDH7A1 (102744633). Alternatively: L-2-Aminoadipate 6-semialdehyde + NADP+ + H2O <=> L-2-Aminoadipate + NADPH + H+ (R03103, EC 1.2.1.31). Catalysed by aldehyde dehydrogenase family 7 member A1: ALDH7A1.
4) L-2-Aminoadipate <=> 2-Oxoadipate. L-2-Aminoadipate + 2-Oxoglutarate <=> 2-Oxoadipate + L-Glutamate (R01939, EC 2.6.1.39). Catalysed by kynurenine/2-aminoadipate aminotransferase: AADAT (102740048).
5) 2-Oxoadipate + Enzyme N6-(lipoyl)lysine => [Dihydrolipoyllysine-residue succinyltransferase] S-glutaryldihydrolipoyllysine. 2-Oxoadipate + Enzyme N6-(lipoyl)lysine <=> [Dihydrolipoyllysine-residue succinyltransferase] S-glutaryldihydrolipoyllysine + CO2 (R01940, EC 1.2.4.-). Catalysed by 2-oxoadipate dehydrogenase E1 component: DHTKD1 (102732460). Alternatively: 2-Oxoadipate + Thiamin diphosphate <=> 4-Carboxy-1-hydroxybutyryl-ThPP + CO2 (R13166, EC 1.2.4.-). Catalysed by 2-oxoadipate dehydrogenase E1 component: DHTKD1. Then: 4-Carboxy-1-hydroxybutyryl-ThPP + Enzyme N6-(lipoyl)lysine <=> [Dihydrolipoyllysine-residue succinyltransferase] S-glutaryldihydrolipoyllysine + Thiamin diphosphate (R13167, EC 1.2.4.-). Catalysed by 2-oxoadipate dehydrogenase E1 component: DHTKD1.
6) [Dihydrolipoyllysine-residue succinyltransferase] S-glutaryldihydrolipoyllysine => Glutaryl-CoA. Glutaryl-CoA + Enzyme N6-(dihydrolipoyl)lysine <=> CoA + [Dihydrolipoyllysine-residue succinyltransferase] S-glutaryldihydrolipoyllysine (R02571, EC 2.3.1.61). Catalysed by 2-oxoglutarate dehydrogenase E2 component (dihydrolipoamide succinyltransferase): DLST.
* Alternative to steps 5-6: 2-Oxoadipate <=> Glutaryl-CoA. 2-Oxoadipate + CoA + NAD+ <=> Glutaryl-CoA + CO2 + NADH + H+ (R01933, EC 1.2.1.-). Catalysed by dihydrolipoyl dehydrogenase: DLD; 2-oxoglutarate dehydrogenase E2 component (dihydrolipoamide succinyltransferase): DLST; 2-oxoadipate dehydrogenase E1 component: DHTKD1.
7) New starting compound: Enzyme N6-(dihydrolipoyl)lysine <=> Enzyme N6-(lipoyl)lysine. Reaction R07618 (DLD), as in step 6 of reaction sequence 4.
8) From the product of step 6: Glutaryl-CoA <=> Crotonoyl-CoA. Glutaryl-CoA + Electron-transferring flavoprotein <=> Crotonoyl-CoA + Reduced electron-transferring flavoprotein + CO2 (R02488, EC 1.3.8.6). Catalysed by glutaryl-CoA dehydrogenase: GCDH (102739558).
9) Crotonoyl-CoA <=> (S)-3-Hydroxybutanoyl-CoA. Reaction R03026 (ECHS1, EHHADH, HADHA), as in step 26 of reaction sequence 2.
10) (S)-3-Hydroxybutanoyl-CoA <=> Acetoacetyl-CoA. Reaction R01975 (HADH, EHHADH), as in step 27 of reaction sequence 2.

Reaction sequence 9 (genes listed for only part of it)
1) L-Methionine <=> S-Adenosyl-L-methionine. Orthophosphate + Diphosphate + S-Adenosyl-L-methionine <=> ATP + L-Methionine + H2O (R00177, EC 2.5.1.6). Catalysed by S-adenosylmethionine synthetase: MAT2B (102728540), MAT1A (102744836), MAT2A (102746983).
2) S-Adenosyl-L-methionine <=> S-Adenosylmethioninamine. S-Adenosyl-L-methionine + H+ <=> S-Adenosylmethioninamine + CO2 (R00178, EC 4.1.1.50). Catalysed by S-adenosylmethionine decarboxylase: AMD1 (102729038), 102743547.
3) S-Adenosylmethioninamine <=> 5'-Methylthioadenosine. S-Adenosylmethioninamine + Putrescine <=> 5'-Methylthioadenosine + Spermidine (R01920, EC 2.5.1.16). Catalysed by spermidine synthase: SRM (102745149).
4) 5'-Methylthioadenosine <=> 5-Methylthio-D-ribose. Reaction R01401. No gene is listed for this step.
5) 5-Methylthio-D-ribose <=> S-Methyl-5-thio-D-ribose 1-phosphate. Reaction R04143. No gene is listed for this step.
* Alternative to steps 4-5: 5'-Methylthioadenosine <=> S-Methyl-5-thio-D-ribose 1-phosphate. 5'-Methylthioadenosine + Orthophosphate <=> Adenine + S-Methyl-5-thio-D-ribose 1-phosphate (R01402, EC 2.4.2.28). Catalysed by 5'-methylthioadenosine phosphorylase: MTAP (102726636); purine-nucleoside/S-methyl-5'-thioadenosine phosphorylase / adenosine deaminase: LACC1 (102726774).
6) S-Methyl-5-thio-D-ribose 1-phosphate <=> S-Methyl-5-thio-D-ribulose 1-phosphate (R04420, EC 5.3.1.23). Catalysed by methylthioribose-1-phosphate isomerase: MRI1 (102748526), MRI1 (102748930).
7) S-Methyl-5-thio-D-ribulose 1-phosphate <=> 2,3-Diketo-5-methylthiopentyl-1-phosphate. S-Methyl-5-thio-D-ribulose 1-phosphate <=> 2,3-Diketo-5-methylthiopentyl-1-phosphate + H2O (R07392, EC 4.2.1.109). Catalysed by methylthioribulose-1-phosphate dehydratase: APIP (102739482).
8) 2,3-Diketo-5-methylthiopentyl-1-phosphate <=> 2-Hydroxy-3-keto-5-methylthiopentenyl-1-phosphate. Reaction R07393. No gene is listed for this step.
9) 2-Hydroxy-3-keto-5-methylthiopentenyl-1-phosphate <=> 1,2-Dihydroxy-5-(methylthio)pent-1-en-3-one. Reaction R07394. No gene is listed for this step.
* Alternative to steps 8-9: 2,3-Diketo-5-methylthiopentyl-1-phosphate <=> 1,2-Dihydroxy-5-(methylthio)pent-1-en-3-one. 2,3-Diketo-5-methylthiopentyl-1-phosphate + H2O <=> 1,2-Dihydroxy-5-(methylthio)pent-1-en-3-one + Orthophosphate (R07395, EC 3.1.3.77). Catalysed by enolase-phosphatase E1: ENOPH1 (102734811).
10) 1,2-Dihydroxy-5-(methylthio)pent-1-en-3-one <=> 4-Methylthio-2-oxobutanoic acid. 1,2-Dihydroxy-5-(methylthio)pent-1-en-3-one + Oxygen <=> 4-Methylthio-2-oxobutanoic acid + Formate (R07364, EC 1.13.11.54). Catalysed by 1,2-dihydroxy-3-keto-5-methylthiopentene dioxygenase: 102746744.
11) 4-Methylthio-2-oxobutanoic acid <=> L-Methionine. 4-Methylthio-2-oxobutanoic acid + L-Glutamate <=> L-Methionine + 2-Oxoglutarate (R07396, EC 2.6.1.5). Catalysed by tyrosine aminotransferase: TAT (102725630).

Reaction sequence 10
1) Oxaloacetate <=> Phosphoenolpyruvate. GTP + Oxaloacetate <=> GDP + Phosphoenolpyruvate + CO2 (R00431, EC 4.1.1.32). Catalysed by phosphoenolpyruvate carboxykinase (GTP): PCK1 (102742573), PCK2 (102745780). Alternatively: ITP + Oxaloacetate <=> IDP + Phosphoenolpyruvate + CO2 (R00726, EC 4.1.1.32). Catalysed by phosphoenolpyruvate carboxykinase (GTP): PCK1, PCK2.
2) Phosphoenolpyruvate <=> 2-Phospho-D-glycerate. Reaction R00658 (ENO3, ENO2, ENO1, ENO4), as in step 9 of reaction sequence 6.
3) 2-Phospho-D-glycerate <=> 3-Phospho-D-glycerate. Reaction R01518 (PGAM2, PGAM1, BPGM), as in step 8 of reaction sequence 6.
4) 3-Phospho-D-glycerate <=> 3-Phospho-D-glyceroyl phosphate. Reaction R01512 (PGK2, PGK1), as in step 7 of reaction sequence 6.
5) 3-Phospho-D-glyceroyl phosphate <=> D-Glyceraldehyde 3-phosphate. Reaction R01061 (102725681, 102739042, 102740002, 102740821, 102743700, 102743996, 102746251, GAPDHS), as in step 6 of reaction sequence 6.
6) D-Glyceraldehyde 3-phosphate <=> Glycerone phosphate. Reaction R01015 (TPI1), as in step 5 of reaction sequence 6.
7) Glycerone phosphate + D-Glyceraldehyde 3-phosphate <=> D-Fructose 1,6-bisphosphate. Reaction R01068 (ALDOB, ALDOA, ALDOC), as in step 4 of reaction sequence 6.
8) D-Fructose 1,6-bisphosphate <=> D-Fructose 6-phosphate. D-Fructose 1,6-bisphosphate + H2O <=> D-Fructose 6-phosphate + Orthophosphate (R00762, EC 3.1.3.11). Catalysed by fructose-1,6-bisphosphatase I: FBP1 (102737217), FBP2 (102737518).

Reaction sequence 11
1) (GlcNAc)3 (Man)5 (Asn)1 <=> (GlcNAc)3 (Man)3 (Asn)1. G00013 + 2 H2O <=> G00014 + 2 alpha-D-Mannose (R05984, EC 3.2.1.114). Catalysed by alpha-mannosidase II: MAN2A1 (102728690), MAN2A2 (102745949).
2) (GlcNAc)3 (Man)3 (Asn)1 <=> (GlcNAc)4 (Man)3 (Asn)1. UDP-N-acetyl-D-glucosamine + G00014 <=> UDP + G00015 (R05985, EC 2.4.1.143). Catalysed by alpha-1,6-mannosyl-glycoprotein beta-1,2-N-acetylglucosaminyltransferase: MGAT2 (102746146).
3) (GlcNAc)4 (Man)3 (Asn)1 <=> (GlcNAc)5 (Man)3 (Asn)1. UDP-N-acetyl-D-glucosamine + G00015 <=> UDP + G00019 (R05986, EC 2.4.1.144). Catalysed by beta-1,4-mannosyl-glycoprotein beta-1,4-N-acetylglucosaminyltransferase: MGAT3 (102750305).
4) From the product of step 2: (GlcNAc)4 (Man)3 (Asn)1 <=> (GlcNAc)5 (Man)3 (Asn)1. UDP-N-acetyl-D-glucosamine + G00015 <=> UDP + G00020 (R05987, EC 2.4.1.145). Catalysed by alpha-1,3-mannosylglycoprotein beta-1,4-N-acetylglucosaminyltransferase A/B: MGAT4B (102726213), MGAT4D (102729706), MGAT4A (102744623).
5) (GlcNAc)5 (Man)3 (Asn)1 <=> (GlcNAc)6 (Man)3 (Asn)1. UDP-N-acetyl-D-glucosamine + G00020 <=> UDP + G00021 (R05991, EC 2.4.1.155). Catalysed by alpha-1,3(6)-mannosylglycoprotein beta-1,6-N-acetyl-glucosaminyltransferase: MGAT5 (102727905).
6) (GlcNAc)6 (Man)3 (Asn)1 <=> (GlcNAc)7 (Man)3 (Asn)1. UDP-N-acetyl-D-glucosamine + G00021 <=> UDP + G00022 (R05992, EC 2.4.1.201). Catalysed by alpha-1,3-mannosylglycoprotein beta-1,4-N-acetylglucosaminyltransferase C: MGAT4C (102732920).
7) From the product of step 2: (GlcNAc)4 (Man)3 (Asn)1 <=> Core fucose. GDP-L-fucose + G00015 <=> GDP + Core fucose (R05988, EC 2.4.1.68). Catalysed by glycoprotein 6-alpha-L-fucosyltransferase: FUT8 (102726297).
8) Core fucose <=> (Gal)2 (GlcNAc)4 (LFuc)1 (Man)3 (Asn)1. 2 UDP-D-galactose + Core fucose <=> 2 UDP + G00017 (R05989, EC 2.4.1.38). Catalysed by beta-1,4-galactosyltransferase 1: B4GALT1 (102726585), 102727946; beta-1,4-galactosyltransferase 2: B4GALT2 (102734635); beta-1,4-galactosyltransferase 3: B4GALT3 (102734099).
9) (Gal)2 (GlcNAc)4 (LFuc)1 (Man)3 (Asn)1 <=> DS 3. 2 CMP-N-acetylneuraminate + G00017 <=> 2 CMP + DS 3 (R05990, EC 2.4.3.1). Catalysed by beta-galactoside alpha-2,6-sialyltransferase (sialyltransferase 1): ST6GAL1 (102737516), 102738156, ST6GAL1 (102744344).

Reaction sequence 12
1) AMP <=> IMP. AMP + H2O <=> IMP + Ammonia (R00181, EC 3.5.4.6). Catalysed by AMP deaminase: AMPD3 (102740240), AMPD1 (102748010), AMPD2 (102748481).
2) IMP <=> Inosine. IMP + H2O <=> Inosine + Orthophosphate (R01126, EC 3.1.3.5). Catalysed by 5'-nucleotidase: NT5C1A (102727013), NT5C2 (102729656), NT5C (102731828), NT5C1B (102738568), NT5DC4 (102741518), NT5M (102750375); 5'-nucleotidase: NT5E (102741938).
3) From the substrate of step 1: AMP <=> Adenosine. AMP + H2O <=> Adenosine + Orthophosphate (R00183, EC 3.1.3.5). Catalysed by 5'-nucleotidase: NT5C1A, NT5C2, NT5C, NT5C1B, NT5DC4, NT5M; 5'-nucleotidase: NT5E.
4) Adenosine <=> Inosine. Adenosine + H2O <=> Inosine + Ammonia (R01560, EC 3.5.4.4). Catalysed by adenosine deaminase: ADA (102735768); purine-nucleoside/S-methyl-5'-thioadenosine phosphorylase / adenosine deaminase: LACC1; adenosine deaminase CECR1: ADA2 (102744697).
5) Inosine <=> Hypoxanthine. Inosine + Orthophosphate <=> Hypoxanthine + alpha-D-Ribose 1-phosphate (R01863, EC 2.4.2.1). Catalysed by purine-nucleoside phosphorylase: PNP (102750417); purine-nucleoside/S-methyl-5'-thioadenosine phosphorylase / adenosine deaminase: LACC1.
6) Hypoxanthine <=> Xanthine. Hypoxanthine + NAD+ + H2O <=> Xanthine + NADH + H+ (R01768, EC 1.17.1.4). Catalysed by xanthine dehydrogenase/oxidase: XDH (102731349). Alternatively: Hypoxanthine + Oxygen + H2O <=> Xanthine + Hydrogen peroxide (R01769, EC 1.17.3.2). Catalysed by xanthine dehydrogenase/oxidase: XDH.
7) Xanthine <=> Urate. Xanthine + NAD+ + H2O <=> Urate + NADH + H+ (R02103, EC 1.17.1.4). Catalysed by xanthine dehydrogenase/oxidase: XDH. Alternatively: Xanthine + H2O + Oxygen <=> Urate + Hydrogen peroxide (R02107, EC 1.17.3.2). Catalysed by xanthine dehydrogenase/oxidase: XDH.

Reaction sequence 13
1) ADP <=> dADP. dADP + Thioredoxin disulfide + H2O <=> Thioredoxin + ADP (R02017, EC 1.17.4.1). Catalysed by ribonucleoside-diphosphate reductase subunit M1: RRM1 (102741658); ribonucleoside-diphosphate reductase subunit M2: RRM2 (102739892), RRM2B (102749461).
2) dADP <=> dATP. ATP + dADP <=> ADP + dATP (R01137, EC 2.7.4.6). Catalysed by nucleoside-diphosphate kinase: NME7 (102730153), NME4 (102733648), NME3 (102734595), 102735193, NME6 (102742077); adenylate/nucleoside-diphosphate kinase: AK9 (102740450).
3) New starting compound: GDP <=> dGDP. dGDP + Thioredoxin disulfide + H2O <=> GDP + Thioredoxin (R02019, EC 1.17.4.1). Catalysed by ribonucleoside-diphosphate reductase subunit M1: RRM1; ribonucleoside-diphosphate reductase subunit M2: RRM2, RRM2B.
4) dGDP <=> dGTP. ATP + dGDP <=> ADP + dGTP (R01857, EC 2.7.4.6). Catalysed by nucleoside-diphosphate kinase: NME7, NME4, NME3, 102735193, NME6; adenylate/nucleoside-diphosphate kinase: AK9.
5) New starting compound: CDP <=> dCDP. dCDP + Thioredoxin disulfide + H2O <=> Thioredoxin + CDP (R02024, EC 1.17.4.1). Catalysed by ribonucleoside-diphosphate reductase subunit M1: RRM1; ribonucleoside-diphosphate reductase subunit M2: RRM2, RRM2B.
6) dCDP <=> dCTP. ATP + dCDP <=> ADP + dCTP (R02326, EC 2.7.4.6). Catalysed by nucleoside-diphosphate kinase: NME7, NME4, NME3, 102735193, NME6; adenylate/nucleoside-diphosphate kinase: AK9.
7) New starting compound: UDP <=> dUDP. dUDP + Thioredoxin disulfide + H2O <=> Thioredoxin + UDP (R02018, EC 1.17.4.1). Catalysed by ribonucleoside-diphosphate reductase subunit M1: RRM1; ribonucleoside-diphosphate reductase subunit M2: RRM2, RRM2B.
8) dUDP <=> dUTP. ATP + dUDP <=> ADP + dUTP (R02331, EC 2.7.4.6). Catalysed by nucleoside-diphosphate kinase: NME7, NME4, NME3, 102735193, NME6; adenylate/nucleoside-diphosphate kinase: AK9.

Reaction sequence 14 (genes listed for only part of it)
1) UDP-glucose <=> UDP-glucuronate. UDP-glucose + H2O + 2 NAD+ <=> UDP-glucuronate + 2 NADH + 2 H+ (R00286, EC 1.1.1.22). Catalysed by UDPglucose 6-dehydrogenase: UGDH (102741660).
2) UDP-glucuronate <=> beta-D-Glucuronoside. UDP-glucuronate + ROH <=> UDP + beta-D-Glucuronoside (R01383, EC 2.4.1.17). Catalysed by glucuronosyltransferase: UGT2B4 (102726154), UGT2A2 (102726664), 102728008, 102743236, 102743548.
3) beta-D-Glucuronoside <=> D-Glucuronate. H2O + beta-D-Glucuronoside <=> D-Glucuronate + Alcohol (R01478, EC 3.2.1.31). Catalysed by beta-glucuronidase: GUSB (102743152); klotho: KL (102738943).
4) D-Glucuronate <=> L-Gulonate. L-Gulonate + NADP+ <=> D-Glucuronate + NADPH + H+ (R01481, EC 1.1.1.2). Catalysed by alcohol dehydrogenase (NADP+): AKR1A1 (102732533).
5) L-Gulonate <=> 3-Dehydro-L-gulonate. L-Gulonate + NAD+ <=> 3-Dehydro-L-gulonate + NADH + H+ (R02640, EC 1.1.1.45). Catalysed by L-gulonate 3-dehydrogenase: CRYL1 (102737160).
6) 3-Dehydro-L-gulonate <=> L-Xylulose. Reaction R01905. No gene is listed for this step.
7) L-Xylulose <=> Xylitol. Xylitol + NADP+ <=> L-Xylulose + NADPH + H+ (R01904, EC 1.1.1.10). Catalysed by L-xylulose reductase: DCXR (102741908).
8) Xylitol <=> D-Xylulose. Xylitol + NAD+ <=> D-Xylulose + NADH + H+ (R01896, EC 1.1.1.14). Catalysed by L-iditol 2-dehydrogenase: SORD (102745444).
9) D-Xylulose <=> D-Xylulose 5-phosphate. ATP + D-Xylulose <=> ADP + D-Xylulose 5-phosphate (R01639, EC 2.7.1.17). Catalysed by xylulokinase: XYLB (102737631).

Reaction sequence 15
1) (6Z,9Z,12Z,15Z,18Z,21Z)-Tetracosahexaenoyl-CoA => (2E,6Z,9Z,12Z,15Z,18Z,21Z)-Tetracosaheptaenoyl-CoA. (6Z,9Z,12Z,15Z,18Z,21Z)-Tetracosahexaenoyl-CoA + Oxygen <=> (2E,6Z,9Z,12Z,15Z,18Z,21Z)-Tetracosaheptaenoyl-CoA + Hydrogen peroxide (R07934, EC 1.3.3.6). Catalysed by acyl-CoA oxidase: ACOX1, ACOX3.
2) (2E,6Z,9Z,12Z,15Z,18Z,21Z)-Tetracosaheptaenoyl-CoA => (3R,6Z,9Z,12Z,15Z,18Z,21Z)-3-Hydroxytetracosahexaenoyl-CoA. (3R,6Z,9Z,12Z,15Z,18Z,21Z)-3-Hydroxytetracosahexaenoyl-CoA <=> (2E,6Z,9Z,12Z,15Z,18Z,21Z)-Tetracosaheptaenoyl-CoA + H2O (R07935, EC 4.2.1.119). Catalysed by (3R)-3-hydroxyacyl-CoA dehydrogenase / 3a,7a,12a-trihydroxy-5b-cholest-24-enoyl-CoA hydratase / enoyl-CoA hydratase 2: HSD17B4 (102736737).
3) (3R,6Z,9Z,12Z,15Z,18Z,21Z)-3-Hydroxytetracosahexaenoyl-CoA => (6Z,9Z,12Z,15Z,18Z,21Z)-3-Oxotetracosahexaenoyl-CoA. (3R,6Z,9Z,12Z,15Z,18Z,21Z)-3-Hydroxytetracosahexaenoyl-CoA + NAD+ <=> (6Z,9Z,12Z,15Z,18Z,21Z)-3-Oxotetracosahexaenoyl-CoA + NADH + H+ (R07936, EC 1.1.1.-). Catalysed by (3R)-3-hydroxyacyl-CoA dehydrogenase / 3a,7a,12a-trihydroxy-5b-cholest-24-enoyl-CoA hydratase / enoyl-CoA hydratase 2: HSD17B4.
4) (6Z,9Z,12Z,15Z,18Z,21Z)-3-Oxotetracosahexaenoyl-CoA => (4Z,7Z,10Z,13Z,16Z,19Z)-Docosahexaenoyl-CoA. (4Z,7Z,10Z,13Z,16Z,19Z)-Docosahexaenoyl-CoA + Acetyl-CoA <=> CoA + (6Z,9Z,12Z,15Z,18Z,21Z)-3-Oxotetracosahexaenoyl-CoA (R07937, EC 2.3.1.16, 2.3.1.176). Catalysed by acetyl-CoA acyltransferase 1: ACAA1; sterol carrier protein 2: SCP2 (102730831).
5) New starting compound: (6Z,9Z,12Z,15Z,18Z)-Tetracosapentaenoyl-CoA => (2E,6Z,9Z,12Z,15Z,18Z)-Tetracosahexaenoyl-CoA. (6Z,9Z,12Z,15Z,18Z)-Tetracosapentaenoyl-CoA + Oxygen <=> (2E,6Z,9Z,12Z,15Z,18Z)-Tetracosahexaenoyl-CoA + Hydrogen peroxide (R07950, EC 1.3.3.6). Catalysed by acyl-CoA oxidase: ACOX1, ACOX3.
6) (2E,6Z,9Z,12Z,15Z,18Z)-Tetracosahexaenoyl-CoA => (3R,6Z,9Z,12Z,15Z,18Z)-3-Hydroxytetracosapentaenoyl-CoA. (3R,6Z,9Z,12Z,15Z,18Z)-3-Hydroxytetracosapentaenoyl-CoA <=> (2E,6Z,9Z,12Z,15Z,18Z)-Tetracosahexaenoyl-CoA + H2O (R07951, EC 4.2.1.119). Catalysed by (3R)-3-hydroxyacyl-CoA dehydrogenase / 3a,7a,12a-trihydroxy-5b-cholest-24-enoyl-CoA hydratase / enoyl-CoA hydratase 2: HSD17B4.
7) (3R,6Z,9Z,12Z,15Z,18Z)-3-Hydroxytetracosapentaenoyl-CoA => (6Z,9Z,12Z,15Z,18Z)-3-Oxotetracosapentaenoyl-CoA. (3R,6Z,9Z,12Z,15Z,18Z)-3-Hydroxytetracosapentaenoyl-CoA + NAD+ <=> (6Z,9Z,12Z,15Z,18Z)-3-Oxotetracosapentaenoyl-CoA + NADH + H+ (R07952, EC 1.1.1.-). Catalysed by (3R)-3-hydroxyacyl-CoA dehydrogenase / 3a,7a,12a-trihydroxy-5b-cholest-24-enoyl-CoA hydratase / enoyl-CoA hydratase 2: HSD17B4.
8) (6Z,9Z,12Z,15Z,18Z)-3-Oxotetracosapentaenoyl-CoA => (4Z,7Z,10Z,13Z,16Z)-Docosapentaenoyl-CoA. (4Z,7Z,10Z,13Z,16Z)-Docosapentaenoyl-CoA + Acetyl-CoA <=> CoA + (6Z,9Z,12Z,15Z,18Z)-3-Oxotetracosapentaenoyl-CoA (R07953, EC 2.3.1.16, 2.3.1.176). Catalysed by acetyl-CoA acyltransferase 1: ACAA1; sterol carrier protein 2: SCP2.

Reaction sequence 16
1) Glycine <=> 5-Aminolevulinate. Succinyl-CoA + Glycine <=> 5-Aminolevulinate + CoA + CO2 (R00830, EC 2.3.1.37). Catalysed by 5-aminolevulinate synthase: ALAS2 (102733749), ALAS1 (102744399).
2) 5-Aminolevulinate <=> Porphobilinogen. 2 5-Aminolevulinate <=> Porphobilinogen + 2 H2O (R00036, EC 4.2.1.24). Catalysed by porphobilinogen synthase: ALAD (102736886).
3) Porphobilinogen <=> Hydroxymethylbilane. 4 Porphobilinogen + H2O <=> Hydroxymethylbilane + 4 Ammonia (R00084, EC 2.5.1.61). Catalysed by hydroxymethylbilane synthase: HMBS (102738110).
4) Hydroxymethylbilane <=> Uroporphyrinogen III. Hydroxymethylbilane <=> Uroporphyrinogen III + H2O (R03165, EC 4.2.1.75). Catalysed by uroporphyrinogen-III synthase: UROS (102735272).
5) Uroporphyrinogen III <=> Coproporphyrinogen III. Uroporphyrinogen III <=> Coproporphyrinogen III + 4 CO2 (R03197, EC 4.1.1.37). Catalysed by uroporphyrinogen decarboxylase: UROD (102746534).
6) Coproporphyrinogen III <=> Protoporphyrinogen IX. Coproporphyrinogen III + Oxygen <=> Protoporphyrinogen IX + 2 CO2 + 2 H2O (R03220, EC 1.3.3.3). Catalysed by coproporphyrinogen III oxidase: CPOX (102744415).
7) Protoporphyrinogen IX <=> Protoporphyrin. Protoporphyrinogen IX + 3 Oxygen <=> Protoporphyrin + 3 Hydrogen peroxide (R03222, EC 1.3.3.4). Catalysed by protoporphyrinogen/coproporphyrinogen III oxidase: PPOX (102734808).
8) Protoporphyrin <=> Heme. Protoporphyrin + Fe2+ <=> Heme + 2 H+ (R00310, EC 4.98.1.1). Catalysed by protoporphyrin/coproporphyrin ferrochelatase: FECH (102727417).

Reaction sequence 17
1) (25S)-3alpha,7alpha,12alpha-Trihydroxy-5beta-cholestan-26-oyl-CoA <=> (24E)-3alpha,7alpha,12alpha-Trihydroxy-5beta-cholest-24-enoyl-CoA. (25S)-3alpha,7alpha,12alpha-Trihydroxy-5beta-cholestan-26-oyl-CoA + Acceptor <=> (24E)-3alpha,7alpha,12alpha-Trihydroxy-5beta-cholest-24-enoyl-CoA + Reduced acceptor (R08735, EC 1.17.99.3). Catalysed by 3alpha,7alpha,12alpha-trihydroxy-5beta-cholestanoyl-CoA 24-hydroxylase: ACOX2 (102749711).
2) (24E)-3alpha,7alpha,12alpha-Trihydroxy-5beta-cholest-24-enoyl-CoA <=> (24R,25R)-3alpha,7alpha,12alpha,24-Tetrahydroxy-5beta-cholestanoyl-CoA. (24R,25R)-3alpha,7alpha,12alpha,24-Tetrahydroxy-5beta-cholestanoyl-CoA <=> (24E)-3alpha,7alpha,12alpha-Trihydroxy-5beta-cholest-24-enoyl-CoA + H2O (R04813, EC 4.2.1.107). Catalysed by (3R)-3-hydroxyacyl-CoA dehydrogenase / 3a,7a,12a-trihydroxy-5b-cholest-24-enoyl-CoA hydratase / enoyl-CoA hydratase 2: HSD17B4.
3) (24R,25R)-3alpha,7alpha,12alpha,24-Tetrahydroxy-5beta-cholestanoyl-CoA <=> 3alpha,7alpha,12alpha-Trihydroxy-5beta-24-oxocholestanoyl-CoA. (24R,25R)-3alpha,7alpha,12alpha,24-Tetrahydroxy-5beta-cholestanoyl-CoA + NAD+ <=> 3alpha,7alpha,12alpha-Trihydroxy-5beta-24-oxocholestanoyl-CoA + NADH + H+ (R04812, EC 1.1.1.-). Catalysed by (3R)-3-hydroxyacyl-CoA dehydrogenase / 3a,7a,12a-trihydroxy-5b-cholest-24-enoyl-CoA hydratase / enoyl-CoA hydratase 2: HSD17B4.
4) 3alpha,7alpha,12alpha-Trihydroxy-5beta-24-oxocholestanoyl-CoA <=> Choloyl-CoA. Propanoyl-CoA + Choloyl-CoA <=> CoA + 3alpha,7alpha,12alpha-Trihydroxy-5beta-24-oxocholestanoyl-CoA (R03719, EC 2.3.1.176). Catalysed by sterol carrier protein 2: SCP2.
5) New starting compound: (25S)-3alpha,7alpha-Dihydroxy-5beta-cholestanoyl-CoA <=> (24E)-3alpha,7alpha-Dihydroxy-5beta-cholest-24-enoyl-CoA. (25S)-3alpha,7alpha-Dihydroxy-5beta-cholestanoyl-CoA + Acceptor <=> (24E)-3alpha,7alpha-Dihydroxy-5beta-cholest-24-enoyl-CoA + Reduced acceptor (R08740, EC 1.17.99.3). Catalysed by 3alpha,7alpha,12alpha-trihydroxy-5beta-cholestanoyl-CoA 24-hydroxylase: ACOX2.
6) (24E)-3alpha,7alpha-Dihydroxy-5beta-cholest-24-enoyl-CoA <=> (24R,25R)-3alpha,7alpha,24-Trihydroxy-5beta-cholestanoyl-CoA. (24E)-3alpha,7alpha-Dihydroxy-5beta-cholest-24-enoyl-CoA + H2O <=> (24R,25R)-3alpha,7alpha,24-Trihydroxy-5beta-cholestanoyl-CoA (R04809, EC 4.2.1.107). Catalysed by (3R)-3-hydroxyacyl-CoA dehydrogenase / 3a,7a,12a-trihydroxy-5b-cholest-24-enoyl-CoA hydratase / enoyl-CoA hydratase 2: HSD17B4.
7) (24R,25R)-3alpha,7alpha,24-Trihydroxy-5beta-cholestanoyl-CoA <=> 3alpha,7alpha-Dihydroxy-5beta-24-oxocholestanoyl-CoA. (24R,25R)-3alpha,7alpha,24-Trihydroxy-5beta-cholestanoyl-CoA + NAD+ <=> 3alpha,7alpha-Dihydroxy-5beta-24-oxocholestanoyl-CoA + NADH + H+ (R04810, EC 1.1.1.-). Catalysed by (3R)-3-hydroxyacyl-CoA dehydrogenase / 3a,7a,12a-trihydroxy-5b-cholest-24-enoyl-CoA hydratase / enoyl-CoA hydratase 2: HSD17B4.
8) 3alpha,7alpha-Dihydroxy-5beta-24-oxocholestanoyl-CoA <=> Chenodeoxycholoyl-CoA. Propanoyl-CoA + Chenodeoxycholoyl-CoA <=> CoA + 3alpha,7alpha-Dihydroxy-5beta-24-oxocholestanoyl-CoA (R04811, EC 2.3.1.176). Catalysed by sterol carrier protein 2: SCP2.

Reaction sequence 18
1) L-Tryptophan <=> L-Formylkynurenine. L-Tryptophan + Oxygen <=> L-Formylkynurenine (R00678, EC 1.13.11.11, 1.13.11.52). Catalysed by tryptophan 2,3-dioxygenase: TDO2 (102743862); indoleamine 2,3-dioxygenase: IDO2 (102727570), IDO1 (102741055), IDO2 (102741357).
2) L-Formylkynurenine <=> L-Kynurenine. L-Formylkynurenine + H2O <=> Formate + L-Kynurenine (R01959, EC 3.5.1.9). Catalysed by arylformamidase: AFMID (102731462).
3) L-Kynurenine <=> 3-Hydroxy-L-kynurenine. L-Kynurenine + Oxygen + NADPH + H+ <=> 3-Hydroxy-L-kynurenine + NADP+ + H2O (R01960, EC 1.14.13.9). Catalysed by kynurenine 3-monooxygenase: KMO (102748604).
4) 3-Hydroxy-L-kynurenine <=> 3-Hydroxyanthranilate. 3-Hydroxy-L-kynurenine + H2O <=> 3-Hydroxyanthranilate + L-Alanine (R02668, EC 3.7.1.3). Catalysed by kynureninase: KYNU (102726410).
5) 3-Hydroxyanthranilate <=> 2-Amino-3-carboxymuconate semialdehyde. 3-Hydroxyanthranilate + Oxygen <=> 2-Amino-3-carboxymuconate semialdehyde (R02665, EC 1.13.11.6). Catalysed by 3-hydroxyanthranilate 3,4-dioxygenase: HAAO (115937109).
6) 2-Amino-3-carboxymuconate semialdehyde <=> Quinolinate. Quinolinate + H2O <=> 2-Amino-3-carboxymuconate semialdehyde (R04293). Non-enzymatic.
7) Quinolinate <=> Nicotinate D-ribonucleotide. Nicotinate D-ribonucleotide + Diphosphate + CO2 <=> Quinolinate + 5-Phospho-alpha-D-ribose 1-diphosphate (R03348, EC 2.4.2.19). Catalysed by nicotinate-nucleotide pyrophosphorylase (carboxylating): QPRT (102729241).
8) Nicotinate D-ribonucleotide <=> Deamino-NAD+. ATP + Nicotinate D-ribonucleotide <=> Diphosphate + Deamino-NAD+ (R03005, EC 2.7.7.1, 2.7.7.18). Catalysed by nicotinamide mononucleotide adenylyltransferase: NMNAT2 (102728995), NMNAT3 (102741074), NMNAT1 (102745081).
9) Deamino-NAD+ <=> NAD+. ATP + Deamino-NAD+ + L-Glutamine + H2O <=> AMP + Diphosphate + NAD+ + L-Glutamate (R00257, EC 6.3.5.1). Catalysed by NAD+ synthase (glutamine-hydrolysing): NADSYN1 (102740484).

Reaction sequence 19
1) Pregnenolone <=> 17alpha-Hydroxypregnenolone. Pregnenolone + [Reduced NADPH---hemoprotein reductase] + Oxygen <=> 17alpha-Hydroxypregnenolone + [Oxidized NADPH---hemoprotein reductase] + H2O (R03783, EC 1.14.14.19). Catalysed by steroid 17alpha-monooxygenase / 17alpha-hydroxyprogesterone deacetylase: CYP17A1 (102745940).
2) 17alpha-Hydroxypregnenolone <=> 17alpha-Hydroxyprogesterone. 17alpha-Hydroxypregnenolone + NAD+ <=> 17alpha-Hydroxyprogesterone + NADH + H+ (R03327, EC 1.1.1.145, 5.3.3.1). Catalysed by 3beta-hydroxy-Delta5-steroid dehydrogenase / steroid Delta-isomerase: 102742748.

This pathway is Metabolic pathways - Leptonychotes weddellii (Weddell seal).
KEGG pathway lww01100
